One subsystem of MEint11576 (celawson87/reverseEcology), a genome-scale metabolic model of an organism or community that the file does not name: 4 reactions and 4 genes.
The model file names no subsystems; reactions are grouped by the subsystem or pathway that their identifiers have in BiGG, VMH, KEGG or MetaCyc, so a group may be only a fragment of its pathway.

1. O3-Acetyl-L-serine acetate-lyase (adding hydrogen sulfide), EC 2.5.1.47, 2.5.1.65
   H2S + O-Acetyl-L-serine => Acetate + H+ + L-Cysteine  (cytosol)
   Genes: MEint11576_CDS_1309

2. 5-Methyltetrahydrofolate:L-homocysteine S-methyltransferase, EC 2.1.1.13
   Homocysteine + 5-Methyltetrahydrofolate <=> L-Methionine + Tetrahydrofolate  (cytosol)
   Genes: MEint11576_CDS_1840

3. L-methionine:oxidized-thioredoxin S-oxidoreductase, EC 1.8.4.13, 1.8.4.14
   H2O + L-Methionine + trdox <=> L-Methionine S-oxide + trdrd  (cytosol)
   Genes: MEint11576_CDS_1600

4. Acetyl-CoA:L-homoserine O-acetyltransferase, EC 2.3.1.31
   Acetyl-CoA + L-Homoserine => CoA + O-Acetyl-L-homoserine  (cytosol)
   Genes: MEint11576_CDS_2211

Genes: MEint11576_CDS_1309, MEint11576_CDS_1840, MEint11576_CDS_2211, MEint11576_CDS_1600

Subsystem: Cysteine and methionine metabolism